AGORA2 Staphylococcus aureus subsp aureus 21196: Pyrimidine synthesis
Organism: Staphylococcus aureus subsp aureus 21196
23 reactions and 14 genes.

reaction | equation | compartment | EC | gene rule | PMID
Carbamoyl-Phosphate Synthase (Glutamine-Hydrolysing) | 2 ATP + L-glutamine + H2O + Bicarbonate => 2 ADP + Carbamoyl phosphate + L-glutamate + 2 H+ + phosphate | cytosol | 6.3.5.5 | 904729.3.1641_1.peg or 904729.3.1642_4.peg | -
aspartate carbamoyltransferase | L-aspartate + Carbamoyl phosphate => N-Carbamoyl-L-aspartate + H+ + phosphate | cytosol | 2.1.3.2 | 904729.3.1644_5.peg | -
Dihydroorotase | (S)-dihydroorotate + H2O <=> N-Carbamoyl-L-aspartate + H+ | cytosol | 3.5.2.3 | 904729.3.1643_6.peg | -
CTP Synthase (Glutamine) | ATP + L-glutamine + H2O + UTP => ADP + CTP + L-glutamate + 2 H+ + phosphate | cytosol | 6.3.4.2 | 904729.3.819_19.peg | -
dihydoorotic acid dehydrogenase (quinone8) | (S)-dihydroorotate + Ubiquinone-8 => Orotate + Ubiquinol-8 | cytosol | 1.3.5.2 | 904729.3.911_7.peg | -
Orotidine-5-phosphate pyrophosphate phosphoribosyltransferase | Orotate + 5-Phospho-alpha-D-ribose 1-diphosphate => Orotidine 5-phosphate + Diphosphate | cytosol | 2.4.2.10 | 904729.3.1639_13.peg | -
Orotidine-5-Phosphate Decarboxylase | H+ + Orotidine 5-phosphate => CO2 + UMP | cytosol | 4.1.1.23 | 904729.3.1640_14.peg | -
dihydroorotic acid (menaquinone-8) | (S)-dihydroorotate + Menaquinone 8 => Menaquinol 8 + Orotate | cytosol | 1.3.5.2 | 904729.3.911_7.peg | -
Uridine Kinase (ATP:Uridine) | ATP + Uridine => ADP + H+ + UMP | cytosol | 2.7.1.213, 2.7.1.48 | SA21196_RS14270 | -
cytidine kinase (dCTP:Cytidine) | Cytidine + dCTP => CMP + dCDP + H+ | cytosol | 2.7.1.48 | SA21196_RS14270 | -
cytidine kinase (dUTP:Cytidine) | Cytidine + dUTP => CMP + dUDP + H+ | cytosol | 2.7.1.48 | SA21196_RS14270 | -
cytidine kinase (dATP:Cytidine) | Cytidine + dATP => CMP + dADP + H+ | cytosol | 2.7.1.48 | SA21196_RS14270 | -
cytidine kinase (dGTP:Cytidine) | Cytidine + dGTP => CMP + dGDP + H+ | cytosol | 2.7.1.48 | SA21196_RS14270 | -
cytidine kinase (dTTP:Cytidine) | Cytidine + dTTP => CMP + dTDP + H+ | cytosol | 2.7.1.48 | SA21196_RS14270 | -
uridine kinase (GTP:Uridine) | GTP + Uridine => GDP + H+ + UMP | cytosol | 2.7.1.48 | SA21196_RS14270 | -
uridine kinase (ITP:Uridine) | ITP(3-) + Uridine => H+ + IDP(3-) + UMP | cytosol | 2.7.1.48 | SA21196_RS14270 | -
uridine kinase (UTP:Uridine) | Uridine + UTP => H+ + UDP + UMP | cytosol | 2.7.1.48 | SA21196_RS14270 | -
uridine kinase (dCTP:Uridine) | dCTP + Uridine => dCDP + H+ + UMP | cytosol | 2.7.1.48 | SA21196_RS14270 | -
uridine kinase (dUTP:Uridine) | dUTP + Uridine => dUDP + H+ + UMP | cytosol | 2.7.1.48 | SA21196_RS14270 | -
uridine kinase (dATP:Uridine) | dATP + Uridine => dADP + H+ + UMP | cytosol | 2.7.1.48 | SA21196_RS14270 | -
uridine kinase (dGTP:Uridine) | dGTP + Uridine => dGDP + H+ + UMP | cytosol | 2.7.1.48 | SA21196_RS14270 | -
uridine kinase (dTTP:Uridine) | dTTP + Uridine => dTDP + H+ + UMP | cytosol | 2.7.1.48 | SA21196_RS14270 | -
yUMP synthetase | alpha-D-Ribose 5-phosphate + uracil <=> H2O + Pseudouridine 5-phosphate | cytosol | 4.2.1.70 | (SA21196_RS17045 and SA21196_RS13525) or (SA21196_RS13705 and unknown gene and SA21196_RS12530 and unknown genes and SA21196_RS07580) | -